One subsystem of BiGGr 562_15191, a genome-scale metabolic model of Escherichia coli (genome 562.15191): 39 reactions and 21 genes.
The model file names no subsystems; reactions are grouped by the subsystem or pathway that their identifiers have in BiGG, VMH, KEGG or MetaCyc, so a group may be only a fragment of its pathway.

1. Guanine transport via diffusion (extracellular to periplasm)
   guanine [extracellular space] <=> guanine [periplasm]
   Genes: GHDKKOLI_00430

2. inosine transport via diffusion (extracellular to periplasm)
   inosine [extracellular space] <=> inosine [periplasm]
   Genes: GHDKKOLI_00430

3. maltoseMaltotriose transport via diffusion (extracellular to periplasm) irreversible
   maltose [extracellular space] => maltose [periplasm]
   Genes: GHDKKOLI_04380

4. deoxyuridine transport via diffusion (extracellular to periplasm)
   2'-deoxyuridine [extracellular space] <=> 2'-deoxyuridine [periplasm]
   Genes: GHDKKOLI_00430

5. aerobactin secretion (to extracellular)
   aerobactinate(3-) [periplasm] + hydron [periplasm] => aerobactinate(3-) [extracellular space] + hydron [cytosol]

6. uridine transport via diffusion (extracellular to periplasm)
   uridine [extracellular space] <=> uridine [periplasm]
   Genes: GHDKKOLI_00430

7. protoheme transport irreversible out via diffusion (periplasm to extracellular)
   ferroheme b(2-) [periplasm] => ferroheme b(2-) [extracellular space]

8. Fatty acid (dodecanoate) transport via facilitated irreversible diffusion (extracellular to periplasm)
   dodecanoate [extracellular space] => dodecanoate [periplasm]
   Genes: GHDKKOLI_02614

9. Tetradecanoate transport via facilitated irreversible diffusion (extracellular to periplasm)
   tetradecanoate [extracellular space] => tetradecanoate [periplasm]
   Genes: GHDKKOLI_02614

10. Hexadecanoate transport via facilitated irreversible diffusion (extracellular to periplasm)
   hexadecanoate [extracellular space] => hexadecanoate [periplasm]
   Genes: GHDKKOLI_02614

11. Octadecanoate transport via facilitated irreversible diffusion (extracellular to periplasm)
   octadecanoate [extracellular space] => octadecanoate [periplasm]
   Genes: GHDKKOLI_02614

12. Octadecenoate (n-C18:1) transport via facilitated irreversible diffusion (extracellular to periplasm)
   oleate [extracellular space] => oleate [periplasm]
   Genes: GHDKKOLI_02614

13. adenosine transport via diffusion (extracellular to periplasm)
   adenosine [extracellular space] <=> adenosine [periplasm]
   Genes: GHDKKOLI_00430

14. deoxyadenosine transport via diffusion (extracellular to periplasm)
   2'-deoxyadenosine [extracellular space] <=> 2'-deoxyadenosine [periplasm]
   Genes: GHDKKOLI_00430

15. deoxycytidine transport via diffusion (extracellular to periplasm)
   2'-deoxycytidine [extracellular space] <=> 2'-deoxycytidine [periplasm]
   Genes: GHDKKOLI_00430

16. N-acetylneuraminate transport via diffusion (extracellular to periplasm)
   N-acetyl-beta-neuraminate [extracellular space] <=> N-acetyl-beta-neuraminate [periplasm]
   Genes: GHDKKOLI_04782 or GHDKKOLI_01088 or GHDKKOLI_02483

17. copper transport out via proton antiport
   copper(1+) [cytosol] + hydron [extracellular space] => copper(1+) [extracellular space] + hydron [cytosol]
   Genes: GHDKKOLI_00630 and GHDKKOLI_00632 and GHDKKOLI_00631 and GHDKKOLI_00633

18. Tetradecenoate transport via facilitated irreversible diffusion (extracellular to periplasm)
   myristoleate [extracellular space] => myristoleate [periplasm]
   Genes: GHDKKOLI_02614

19. Hexadecenoate transport via facilitated irreversible diffusion (extracellular to periplasm)
   palmitoleate [extracellular space] => palmitoleate [periplasm]
   Genes: GHDKKOLI_02614

20. myo-inositol phosphate transport via diffusion (extracellular to periplasm)
   myo-inositol hexakisphosphate(12-) [extracellular space] => myo-inositol hexakisphosphate(12-) [periplasm]

21. Chloramphenicol transport via TolC system
   chloramphenicol [periplasm] + hydron [periplasm] => chloramphenicol [extracellular space] + hydron [cytosol]
   Genes: (GHDKKOLI_00494 and GHDKKOLI_03342 and GHDKKOLI_02715) or (GHDKKOLI_00494 and GHDKKOLI_03342 and GHDKKOLI_00493)

22. Minocycline transport via TolC system
   hydron [periplasm] + minocycline zwitterion [periplasm] => hydron [cytosol] + minocycline zwitterion [extracellular space]
   Genes: (GHDKKOLI_00494 and GHDKKOLI_03342 and GHDKKOLI_02715) or (GHDKKOLI_00494 and GHDKKOLI_03342 and GHDKKOLI_00493)

23. Doxorubicin transport via TolC system
   doxorubicin [periplasm] + hydron [periplasm] => doxorubicin [extracellular space] + hydron [cytosol]
   Genes: (GHDKKOLI_00494 and GHDKKOLI_03342 and GHDKKOLI_00493) or (GHDKKOLI_00494 and GHDKKOLI_03342 and GHDKKOLI_02715)

24. Tetracycline transport via TolC system
   hydron [periplasm] + tetracycline zwitterion [periplasm] => hydron [cytosol] + tetracycline zwitterion [extracellular space]
   Genes: (GHDKKOLI_00494 and GHDKKOLI_03342 and GHDKKOLI_02715) or (GHDKKOLI_00494 and GHDKKOLI_03342 and GHDKKOLI_00493)

25. Methane Transport(extracellular via diffusion)
   methane [extracellular space] <=> methane [periplasm]

26. 2,3-dihydroxypropane 1-sulfonate transport via diffusion
   3-sulfopropanediol(1-) [extracellular space] <=> 3-sulfopropanediol(1-) [periplasm]
   Genes: GHDKKOLI_04213

27. 2-Deoxy-D-glucose transport via diffusion (extracellular)
   2-deoxy-D-glucopyranose [extracellular space] <=> 2-deoxy-D-glucopyranose [periplasm]
   Genes: GHDKKOLI_01636 or GHDKKOLI_00261 or GHDKKOLI_02483 or GHDKKOLI_01088

28. sulphoquinovose transport via diffusion
   6-sulfo-alpha-D-quinovose(1-) [extracellular space] <=> 6-sulfo-alpha-D-quinovose(1-) [periplasm]
   Genes: GHDKKOLI_04213

29. Cob(1)alamin transport via ton system (extermal)
   cob(I)alamin(1-) [extracellular space] + hydron [periplasm] => cob(I)alamin(1-) [periplasm] + hydron [cytosol]
   Genes: GHDKKOLI_01459 and GHDKKOLI_03315 and GHDKKOLI_03316 and GHDKKOLI_04310

30. Cobinamide transport via ton system (extermal)
   cobinamide [extracellular space] + hydron [periplasm] => cobinamide [periplasm] + hydron [cytosol]
   Genes: GHDKKOLI_01459 and GHDKKOLI_03315 and GHDKKOLI_03316 and GHDKKOLI_04310

31. Ai2 transport, outer membrane
   (2R,4S)-2-methyltetrahydrofuran-2,3,3,4-tetrol [extracellular space] <=> (2R,4S)-2-methyltetrahydrofuran-2,3,3,4-tetrol [periplasm]
   Genes: GHDKKOLI_02483 or GHDKKOLI_01088 or GHDKKOLI_00261 or GHDKKOLI_01636

32. cesium transport via diffusion
   caesium(1+) [extracellular space] <=> caesium(1+) [periplasm]
   Genes: GHDKKOLI_01088 or GHDKKOLI_02483 or GHDKKOLI_00261 or GHDKKOLI_01636

33. Adenosylcobalimin transport via ton system (extermal)
   cobamamide [extracellular space] + hydron [periplasm] => cobamamide [periplasm] + hydron [cytosol]
   Genes: GHDKKOLI_01459 and GHDKKOLI_03315 and GHDKKOLI_03316 and GHDKKOLI_04310

34. methylphosphonic acid transport via diffusion (extracellular to periplasm)
   methylphosphonate(1-) [extracellular space] <=> methylphosphonate(1-) [periplasm]
   Genes: GHDKKOLI_01088 or GHDKKOLI_00261 or GHDKKOLI_02483 or GHDKKOLI_01636

35. p-aminobenzoyl glutamate transport via diffusion (extracellular to periplasm)
   N-(4-aminobenzoyl)-L-glutamate [extracellular space] <=> N-(4-aminobenzoyl)-L-glutamate [periplasm]
   Genes: GHDKKOLI_00261 or GHDKKOLI_01636 or GHDKKOLI_02483 or GHDKKOLI_01088

36. Novobiocin transport via TolC system
   hydron [periplasm] + novobiocin [periplasm] => hydron [cytosol] + novobiocin [extracellular space]
   Genes: (GHDKKOLI_00494 and GHDKKOLI_03342 and GHDKKOLI_02715) or (GHDKKOLI_00494 and GHDKKOLI_03342 and GHDKKOLI_00493)

37. Novobiocin transport via diffusion (extracellular to periplasm)
   novobiocin [extracellular space] <=> novobiocin [periplasm]
   Genes: none (spontaneous)

38. Rifampin transport via TolC system
   hydron [periplasm] + rifampicin [periplasm] => hydron [cytosol] + rifampicin [extracellular space]
   Genes: (GHDKKOLI_00494 and GHDKKOLI_03342 and GHDKKOLI_00493) or (GHDKKOLI_00494 and GHDKKOLI_03342 and GHDKKOLI_02715)

39. Rifampin transport via diffusion (extracellular to periplasm)
   rifampicin [extracellular space] <=> rifampicin [periplasm]
   Genes: none (spontaneous)

Genes: GHDKKOLI_00430, GHDKKOLI_04380, GHDKKOLI_02614, GHDKKOLI_04782, GHDKKOLI_01088, GHDKKOLI_02483, GHDKKOLI_00630, GHDKKOLI_00632, GHDKKOLI_00631, GHDKKOLI_00633, GHDKKOLI_00494, GHDKKOLI_03342, GHDKKOLI_02715, GHDKKOLI_00493, GHDKKOLI_04213, GHDKKOLI_01636, GHDKKOLI_00261, GHDKKOLI_01459, GHDKKOLI_03315, GHDKKOLI_03316, GHDKKOLI_04310

Subsystem: Transport, Outer Membrane